Porphyrin and chlorophyll metabolism in Streptococcus sp. A12
Subsystem of 1759399.3 (emmamglass/PATHGENN), a genome-scale metabolic model of Streptococcus sp. A12. It holds 9 reactions and 13 genes.
The model file names no subsystems; reactions are grouped by the subsystem or pathway that their identifiers have in BiGG, VMH, KEGG or MetaCyc, so a group may be only a fragment of its pathway.
The model names genes by KEGG entries, such as fpr:FP2_02770. These are probably homologs, not this organism's own genes.

reaction | equation | compartment | EC | gene rule | PMID
S-Adenosyl-L-Methionine:Cobalt-Precorrin-5B (C1)-Methyltransferase | Cobalt-precorrin 5B + S-Adenosyl-L-methionine <=> Cobalt-precorrin 6 + S-Adenosyl-homocysteine + H+ | cytosol | 2.1.1.195 | fpr:FP2_02770 or pth:PTH_0951 or fpa:FPR_29210 | -
Uroporphyrinogen Methyltransferase | 2 S-Adenosyl-L-methionine + UroporphyrinogenIII <=> Precorrin 2 + 2 S-Adenosyl-homocysteine + H+ | cytosol | 2.1.1.107 | tvu:AB849_013105 | -
CobT | Dimethylbenzimidazole + Nicotinate ribonucleotide <=> Niacin + alpha-Ribazole 5'-phosphate + H+ | cytosol | 2.4.2.21 | bpl:BURPS1106A_1037 or bpsa:BBU_1201 | -
alpha-ribazole 5-phosphate phosphatase | H2O + alpha-Ribazole 5'-phosphate => alpha-Ribazole + Phosphate | cytosol | 3.1.3.73 | thep:DYI95_010310 or bpro:PMF13cell1_03450 | -
Coproporphyrinogen-Iii:S-Adenosyl-L-Methionine Oxidoreductase(Decarboxylating) | CoproporphyrinogenIII + 2 S-Adenosyl-L-methionine <=> 2 L-Methionine + ProtoporphyrinogenIX + 2 5'-Deoxyadenosine + 2 CO2 | cytosol | 1.3.98.3, 1.3.99.22 | bwh:A9C19_05950 or csr:Cspa_c34350 | -
adenosylcobyric acid synthase (glutamine-hydrolysing) | Adenosyl cobyrinate diamide + 4 H2O + 4 ATP + 4 L-Glutamine <=> Adenosylcobyric acid + 4 ADP + 4 Phosphate + 4 L-Glutamate + 4 H+ | cytosol | 6.3.5.10 | mru:mru_1638 | -
Anaerobic Cobalt Chelatase | Co2+ + Sirohydrochlorin <=> Cobalt-precorrin 2 + 2 H+ | cytosol | 4.99.1.3 | kal:KALB_1452 | -
Hydroxymethylbilane hydro-lyase(cyclizing) | Hydroxymethylbilane <=> UroporphyrinogenIII + H2O | cytosol | 4.2.1.75 | tvu:AB849_013105 | -
FCLT | Protoporphyrin + Fe2+ <=> Heme + 2 H+ | cytosol | 4.99.1.1 | stra:ATM98_01650 | -

Genes: fpr:FP2_02770, pth:PTH_0951, fpa:FPR_29210, bpl:BURPS1106A_1037, bpsa:BBU_1201, bwh:A9C19_05950, csr:Cspa_c34350, mru:mru_1638, kal:KALB_1452, tvu:AB849_013105, thep:DYI95_010310, bpro:PMF13cell1_03450, stra:ATM98_01650